Cardiolipin Biosynthesis CL(22:5(7Z,10Z,13Z,16Z,19Z)/14:0/18:1(9Z)/22:5(4Z,7Z,10Z,13Z,16Z)) (SMP0308531)

Organism: Mus musculus
Category: Metabolite Pathway / Metabolic

Description:
Cardiolipin (CL) is an important component of the inner mitochondrial membrane where it constitutes about 20% of the total lipid composition. It is essential for the optimal function of numerous enzymes that are involved in mitochondrial energy metabolism (Wikipedia). Cardiolipin biosynthesis occurs mainly in the mitochondria, but there also exists an alternative synthesis route for CDP-diacylglycerol that takes place in the endoplasmic reticulum. This second route may supplement this pathway. All membrane-localized enzymes are coloured dark green in the image. First, dihydroxyacetone phosphate (or glycerone phosphate) from glycolysis is used by the cytosolic enzyme glycerol-3-phosphate dehydrogenase [NAD(+)] to synthesize sn-glycerol 3-phosphate. Second, the mitochondrial outer membrane enzyme glycerol-3-phosphate acyltransferase esterifies an acyl-group to the sn-1 position of sn-glycerol 3-phosphate to form 1-acyl-sn-glycerol 3-phosphate (lysophosphatidic acid or LPA). Third, the enzyme 1-acyl-sn-glycerol-3-phosphate acyltransferase converts LPA into phosphatidic acid (PA or 1,2-diacyl-sn-glycerol 3-phosphate) by esterifying an acyl-group to the sn-2 position of the glycerol backbone. PA is then transferred to the inner mitochondrial membrane to continue cardiolipin synthesis. Fourth, magnesium-dependent phosphatidate cytidylyltransferase catalyzes the conversion of PA into CDP-diacylglycerol. Fifth, CDP-diacylglycerol--glycerol-3-phosphate 3-phosphatidyltransferase synthesizes phosphatidylglycerophosphate (PGP). Sixth, phosphatidylglycerophosphatase and protein-tyrosine phosphatase dephosphorylates PGP to form phosphatidylglycerol (PG). Last, cardiolipin synthase catalyzes the synthesis of cardiolipin by transferring a phosphatidyl group from a second CDP-diacylglycerol to PG. It requires a divalent metal cation cofactor.

Reactions among these elements:
1. Dihydroxyacetone phosphate + NADH => Glycerol 3-phosphate + NAD; catalyst: Glycerol-3-phosphate dehydrogenase [NAD(+)], cytoplasmic (Gpd1)
2. Clupanodonoyl-CoA + Glycerol 3-phosphate => Coenzyme A + LysoPA(22:5(7Z,10Z,13Z,16Z,19Z)/0:0); catalyst: Glycerol-3-phosphate acyltransferase (Gpam)

Proteins:
Glycerol-3-phosphate dehydrogenase [NAD(+)], cytoplasmic (Gpd1, P13707); Glycerol-3-phosphate dehydrogenase [NAD(+)], cytoplasmic (Gpd1, Q5DTS5); 1-Acyl-sn-glycerol-3-phosphate acyltransferase epsilon (Agpat5, Q9D1E8); 1-acyl-sn-glycerol-3-phosphate acyltransferase epsilon (Agpat5, Q8CGN6); Phosphatidate cytidylyltransferase 2 (Cds2, Q99L43); Phosphatidate cytidylyltransferase 2 (Cds2, Q6NSU1); CDP-diacylglycerol--glycerol-3-phosphate 3-phosphatidyltransferase, mitochondrial (Pgs1, Q8BHF7); CDP-diacylglycerol--glycerol-3-phosphate 3-phosphatidyltransferase, mitochondrial (Pgs1, Q8R4R7); Phosphatidylglycerophosphatase and protein-tyrosine phosphatase 1 (Ptpmt1, Q66GT5); Phosphatidylglycerophosphatase and protein-tyrosine phosphatase 1 (Ptpmt1, Q9D622); Glycerol-3-phosphate acyltransferase; Cardiolipin synthase

Genes in the diagram:
Gpam, Crls1

Metabolites:
CDP-DG(18:1(9Z)/22:5(4Z,7Z,10Z,13Z,16Z)); Clupanodonoyl-CoA; Coenzyme A; Cytidine monophosphate; Cytidine triphosphate; Dihydroxyacetone phosphate; Glycerol 3-phosphate; Hydrogen Ion; LysoPA(22:5(7Z,10Z,13Z,16Z,19Z)/0:0); NAD; NADH; PA(22:5(7Z,10Z,13Z,16Z,19Z)/14:0); PG(16:0/16:0); Phosphate; Pyrophosphate; Tetradecanoyl-CoA ; Water

References:
PMID 3027100, PMID 3755721, PMID 3015943, PMID 1721057, PMID 16682971, PMID 16141072